L-valine biosynthesis in an organism or community that the file does not name
Subsystem of GCA_042849935.1 (dienerlab/2026_strain_course), a genome-scale metabolic model of an organism or community that the file does not name. It holds 21 reactions and 7 genes.

1. L-Leucine:2-oxoglutarate aminotransferase (rxn00806_c0), EC 2.6.1.42
   2-Oxoglutarate + L-Leucine <=> L-Glutamate + 4MOP  (cytosol)
   Genes: BAABZL010000001_1_5141

2. L-Valine:2-oxoglutarate aminotransferase (rxn00903_c0), EC 2.6.1.42
   2-Oxoglutarate + L-Valine <=> L-Glutamate + 3-Methyl-2-oxobutanoate  (cytosol)
   Genes: BAABZL010000001_1_5141

3. L-Isoleucine:2-oxoglutarate aminotransferase (rxn01575_c0), EC 2.6.1.42
   2-Oxoglutarate + L-Isoleucine <=> L-Glutamate + 3MOP  (cytosol)
   Genes: BAABZL010000001_1_5141

4. (R)-2,3-Dihydroxy-3-methylbutanoate:NADP+ oxidoreductase (isomerizing) (rxn15466_c0), EC 1.1.1.86
   NADP + (2R)-2,3-dihydroxy-3-methylbutanoate <=> H+ + NADPH + (2S)-2-hydroxy-2-methyl-3-oxobutanoate  (cytosol)
   Genes: BAABZL010000001_1_3597

5. (S)-2-Acetolactate pyruvate-lyase (carboxylating) (rxn15491_c0), EC 2.2.1.6
   TPP + (2S)-2-hydroxy-2-methyl-3-oxobutanoate <=> Pyruvate + 2-Hydroxyethyl-ThPP  (cytosol)
   Genes: BAABZL010000001_1_1021

6. pyruvate:pyruvate acetaldehydetransferase (decarboxylating) (rxn00003_c0), EC 2.2.1.6
   H+ + 2 Pyruvate => CO2 + ALCTT  (cytosol)
   Genes: BAABZL010000001_1_1021

7. 2-Acetolactate pyruvate-lyase (carboxylating) (rxn02185_c0), EC 2.2.1.6
   ALCTT + TPP <=> Pyruvate + 2-Hydroxyethyl-ThPP  (cytosol)
   Genes: BAABZL010000001_1_1021

8. pyruvate:thiamin diphosphate acetaldehydetransferase (decarboxylating) (rxn00011_c0), EC 2.2.1.6
   H+ + Pyruvate + TPP => CO2 + 2-Hydroxyethyl-ThPP  (cytosol)
   Genes: BAABZL010000001_1_1021

9. (S)-2-Aceto-2-hydroxybutanoate pyruvate-lyase (carboxylating) (rxn03194_c0), EC 2.2.1.6
   2-Hydroxyethyl-ThPP + 2-Oxobutyrate <=> TPP + 2-Aceto-2-hydroxybutanoate  (cytosol)
   Genes: BAABZL010000001_1_1021

10. (S)-2-Aceto-2-hydroxybutanoate:NADP+ oxidoreductase (isomerizing) (rxn03436_c0), EC 1.1.1.86
   2-Aceto-2-hydroxybutanoate <=> (R)-3-Hydroxy-3-methyl-2-oxopentanoate  (cytosol)
   Genes: BAABZL010000001_1_3597

11. (R)-2,3-Dihydroxy-3-methylpentanoate:NADP+ oxidoreductase (isomerizing) (rxn03435_c0), EC 1.1.1.86
   NADP + 2,3-Dihydroxy-3-methylvalerate <=> H+ + NADPH + (R)-3-Hydroxy-3-methyl-2-oxopentanoate  (cytosol)
   Genes: BAABZL010000001_1_3597

12. ketol-acid reductoisomerase (2-Acetolactate) (rxn08764_c0), EC 1.1.1.86
   H+ + NADPH + 2-Aceto-2-hydroxybutanoate <=> NADP + 2,3-Dihydroxy-3-methylvalerate  (cytosol)
   Genes: BAABZL010000001_1_3597

13. (R)-2,3-Dihydroxy-3-methylpentanoate hydro-lyase (rxn03437_c0), EC 4.2.1.9
   2,3-Dihydroxy-3-methylvalerate => H2O + 3MOP  (cytosol)
   Genes: BAABZL010000001_1_1020 or BAABZL010000001_1_2177 or BAABZL010000001_1_5210 or BAABZL010000001_1_889

14. dihydroxy-acid dehydratase (2,3-dihydroxy-3-methylpentanoate) (rxn09889_c0), EC 4.2.1.9
   2,3-Dihydroxy-3-methylvalerate => H2O + (R)-2-Oxo-3-methylpentanoate  (cytosol)
   Genes: BAABZL010000001_1_1020 or BAABZL010000001_1_2177 or BAABZL010000001_1_5210 or BAABZL010000001_1_889

15. pyruvate:2-oxobutanoate acetaldehydetransferase (decarboxylating) (rxn08043_c0), EC 2.2.1.6
   H+ + Pyruvate + 2-Oxobutyrate => CO2 + 2-Aceto-2-hydroxybutanoate  (cytosol)
   Genes: BAABZL010000001_1_1021

16. pyruvate:pyruvate acetaldehydetransferase (decarboxylating) (rxn15021_c0), EC 2.2.1.6
   H+ + 2 Pyruvate => CO2 + (2S)-2-hydroxy-2-methyl-3-oxobutanoate  (cytosol)
   Genes: BAABZL010000001_1_1021

17. (S)-2-Acetolactate methylmutase (rxn15511_c0), EC 1.1.1.86
   (2S)-2-hydroxy-2-methyl-3-oxobutanoate <=> 2-Oxo-3-hydroxyisovalerate  (cytosol)
   Genes: BAABZL010000001_1_3597

18. (R)-2,3-Dihydroxy-3-methylbutanoate:NADP+ oxidoreductase (isomerizing) (rxn03068_c0), EC 1.1.1.86
   NADP + 2,3-Dihydroxy-isovalerate <=> H+ + NADPH + 2-Oxo-3-hydroxyisovalerate  (cytosol)
   Genes: BAABZL010000001_1_3597

19. 2,3-Dihydroxy-3-methylbutanoate:NADP+ oxidoreductase (isomerizing) (rxn02186_c0), EC 1.1.1.86
   H+ + ALCTT + NADPH => NADP + 2,3-Dihydroxy-isovalerate  (cytosol)
   Genes: BAABZL010000001_1_3597

20. 2,3-Dihydroxy-3-methylbutanoate hydro-lyase (rxn00898_c0), EC 4.2.1.9
   2,3-Dihydroxy-isovalerate => H2O + 3-Methyl-2-oxobutanoate  (cytosol)
   Genes: BAABZL010000001_1_1020 or BAABZL010000001_1_2177 or BAABZL010000001_1_5210 or BAABZL010000001_1_889

21. (R)-2,3-Dihydroxy-3-methylbutanoate hydro-lyase (rxn15467_c0), EC 4.2.1.9
   (2R)-2,3-dihydroxy-3-methylbutanoate => H2O + 3-Methyl-2-oxobutanoate  (cytosol)
   Genes: BAABZL010000001_1_1020 or BAABZL010000001_1_2177 or BAABZL010000001_1_5210 or BAABZL010000001_1_889